One subsystem of Path2Models BMID000000140418, a genome-scale metabolic model of Acetohalobium arabaticum (strain ATCC 49924 / DSM 5501 / Z-7288): 8 reactions and 11 genes.
The model assigns no subsystems; reactions are grouped by the KEGG pathway of their KEGG reaction, so a group may be only a fragment of its pathway. Arrows are two-way because the pipeline did not curate directions.

- H(+) + 3-phospho-D-glycerate + ADP <=> D-glycerate + ATP in the intracellular. ATP:(R)-glycerate 3-phosphotransferase (EC 2.7.1.31), encoded by Acear_0799 or MetaCyc_GHPK_865_MONOMER.
- a 1,2-diacylglycerol-3-phosphate + CoA <=> 1-acyl-sn-glycerol 3-phosphate + acyl-CoA in the intracellular. acyl-CoA:1-acyl-sn-glycerol-3-phosphate 2-O-acyltransferase (EC 2.3.1.51), encoded by Acear_1033 or MetaCyc_GHPK_1100_MONOMER.
- CoA + 1-acyl-sn-glycerol 3-phosphate <=> acyl-CoA + sn-glycerol 3-phosphate(2-) in the intracellular. acyl-CoA:sn-glycerol-3-phosphate 1-O-acyltransferase (EC 2.3.1.15), encoded by Acear_1012 or Acear_1046 or MetaCyc_GHPK_1113_MONOMER.
- H(+) + sn-glycerol 3-phosphate(2-) + ADP <=> ATP + alditol in the intracellular. ATP:glycerol 3-phosphotransferase (EC 2.7.1.30), no gene assigned.
- H(+) + NADH(2-) + glycerone <=> NAD(+) + alditol in the intracellular. glycerol:NAD+ 2-oxidoreductase (EC 1.1.1.1, 1.1.1.14, 1.1.1.287, 1.1.1.6, 1.1.99.22), encoded by Acear_0809 or Acear_1494 or MetaCyc_GHPK_876_MONOMER.
- H(+) + glycerone + NADPH <=> NADP(+) + alditol in the intracellular. glycerol:NADP+ 2-oxidoreductase (glycerone-forming) (EC 1.1.1.-, 1.1.1.156), encoded by Acear_0809 or Acear_1494.
- H(+) + ADP + glycerone phosphate <=> ATP + glycerone in the intracellular. ATP:glycerone phosphotransferase (EC 2.7.1.29), no gene assigned.
- H(+) + a 1,2-diacylglycerol-3-phosphate + ADP <=> ATP + 1,2-diacyl-sn-glycerol in the intracellular. ATP:1,2-diacylglycerol 3-phosphotransferase (EC 2.7.1.107), encoded by MetaCyc_GHPK_1584_MONOMER.

Subsystem: Glycerolipid metabolism